A KEGG organism pathway
Organism: Burkholderia pseudomallei K96243 (Prokaryotes > Bacteria > Betaproteobacteria > Burkholderia)
Derived from the reference map by orthology, which does not show that the pathway is active here.

[Reaction sequence 1]
(1) 5-(2-Hydroxyethyl)-4-methylthiazole => 4-Methyl-5-(2-phosphooxyethyl)thiazole. ATP + 5-(2-Hydroxyethyl)-4-methylthiazole <=> ADP + 4-Methyl-5-(2-phosphooxyethyl)thiazole (R04448, EC 2.7.1.50). Catalysed by hydroxyethylthiazole kinase: BPSS1135.
(2) New starting compound: 4-Amino-5-hydroxymethyl-2-methylpyrimidine => 4-Amino-2-methyl-5-(phosphooxymethyl)pyrimidine. ATP + 4-Amino-5-hydroxymethyl-2-methylpyrimidine <=> ADP + 4-Amino-2-methyl-5-(phosphooxymethyl)pyrimidine (R03471, EC 2.7.1.49). Catalysed by hydroxymethylpyrimidine/phosphomethylpyrimidine kinase: BPSL2696, thiD (BPSL2181), BPSS1104.
(3) 4-Amino-2-methyl-5-(phosphooxymethyl)pyrimidine => 4-Amino-5-hydroxymethyl-2-methylpyrimidine diphosphate. ATP + 4-Amino-2-methyl-5-(phosphooxymethyl)pyrimidine <=> ADP + 4-Amino-5-hydroxymethyl-2-methylpyrimidine diphosphate (R04509, EC 2.7.4.7). Catalysed by hydroxymethylpyrimidine/phosphomethylpyrimidine kinase: BPSL2696, thiD, BPSS1104.
(4) 4-Amino-5-hydroxymethyl-2-methylpyrimidine diphosphate + 4-Methyl-5-(2-phosphooxyethyl)thiazole => Thiamin monophosphate. 4-Amino-5-hydroxymethyl-2-methylpyrimidine diphosphate + 4-Methyl-5-(2-phosphooxyethyl)thiazole <=> Diphosphate + Thiamin monophosphate (R03223, EC 2.5.1.3). Catalysed by thiamine-phosphate pyrophosphorylase: thiE (BPSL3151), BPSS1216, BPSS1796.

[Reaction sequence 2 (genes listed for only part of it)]
(1) Sulfur-carrier protein => Adenylyl-[sulfur-carrier protein]. Reaction R07459. No gene is listed for this step.
(2) Adenylyl-[sulfur-carrier protein] => Thiocarboxy-[sulfur-carrier protein]. Reaction R07461. No gene is listed for this step.
(3) New starting compound: Glycine => Iminoglycine. Glycine + Oxygen <=> Iminoglycine + Hydrogen peroxide (R07463, EC 1.4.3.19). Catalysed by glycine oxidase: thiO (BPSL3154).
(4) 1-Deoxy-D-xylulose 5-phosphate + Iminoglycine + Thiocarboxy-[sulfur-carrier protein] => 2-[(2R,5Z)-2-Carboxy-4-methylthiazol-5(2H)-ylidene]ethyl phosphate. 1-Deoxy-D-xylulose 5-phosphate + Iminoglycine + Thiocarboxy-[sulfur-carrier protein] <=> 2-[(2R,5Z)-2-Carboxy-4-methylthiazol-5(2H)-ylidene]ethyl phosphate + Sulfur-carrier protein + 2 H2O (R10247, EC 2.8.1.10). Catalysed by thiazole synthase: thiG (BPSL3152).
(5) 2-[(2R,5Z)-2-Carboxy-4-methylthiazol-5(2H)-ylidene]ethyl phosphate => 2-(2-Carboxy-4-methylthiazol-5-yl)ethyl phosphate. Reaction R09977. No gene is listed for this step.
(6) New starting compound: Aminoimidazole ribotide => 4-Amino-2-methyl-5-(phosphooxymethyl)pyrimidine. Aminoimidazole ribotide + S-Adenosyl-L-methionine <=> 4-Amino-2-methyl-5-(phosphooxymethyl)pyrimidine + 5'-Deoxyadenosine + L-Methionine + Formate + CO (R03472, EC 4.1.99.17). Catalysed by phosphomethylpyrimidine synthase: thiC (BPSL1290).
(7) 4-Amino-2-methyl-5-(phosphooxymethyl)pyrimidine => 4-Amino-5-hydroxymethyl-2-methylpyrimidine diphosphate. Reaction R04509 (BPSL2696, thiD, BPSS1104), as in step 3 of reaction sequence 1.
(8) 4-Amino-5-hydroxymethyl-2-methylpyrimidine diphosphate + 2-(2-Carboxy-4-methylthiazol-5-yl)ethyl phosphate => Thiamin monophosphate. 4-Amino-5-hydroxymethyl-2-methylpyrimidine diphosphate + 2-(2-Carboxy-4-methylthiazol-5-yl)ethyl phosphate <=> Thiamin monophosphate + Diphosphate + CO2 (R10712, EC 2.5.1.3). Catalysed by thiamine-phosphate pyrophosphorylase: thiE, BPSS1216, BPSS1796.
(9) Thiamin monophosphate => Thiamin diphosphate. ATP + Thiamin monophosphate <=> ADP + Thiamin diphosphate (R00617, EC 2.7.4.16). Catalysed by thiamine-monophosphate kinase: BPSL2960.

[Further reactions]
  Thiamin monophosphate => Thiamine. Thiamin monophosphate + H2O <=> Thiamine + Orthophosphate (R02135, EC 3.1.3.1, 3.1.3.100). Catalysed by alkaline phosphatase: BPSL0361, BPSL0360; ribosome biogenesis GTPase / thiamine phosphate phosphatase: BPSL2483.
  Thiamin diphosphate => Thiamin monophosphate. Thiamin diphosphate + H2O <=> Thiamin monophosphate + Orthophosphate (R00615, EC 3.6.1.-). Catalysed by ribosome biogenesis GTPase / thiamine phosphate phosphatase: BPSL2483.
  Thiamin diphosphate => Thiamin triphosphate. Thiamin diphosphate + ADP <=> Thiamin triphosphate + AMP (R11319, EC 2.7.4.3). Catalysed by adenylate kinase: adk (BPSL0875).
  Thiamine => 5-(2-Hydroxyethyl)-4-methylthiazole. Thiamine + Pyridine <=> Heteropyrithiamine + 5-(2-Hydroxyethyl)-4-methylthiazole (R02863, EC 2.5.1.2). Catalysed by thiamine pyridinylase: BPSS1103.
  D-Glyceraldehyde 3-phosphate + Pyruvate => 1-Deoxy-D-xylulose 5-phosphate. Pyruvate + D-Glyceraldehyde 3-phosphate <=> 1-Deoxy-D-xylulose 5-phosphate + CO2 (R05636, EC 2.2.1.7). Catalysed by 1-deoxy-D-xylulose-5-phosphate synthase: dxs (BPSS1762).
  [Enzyme]-cysteine + L-Cysteine => [Enzyme]-S-sulfanylcysteine. [Enzyme]-cysteine + L-Cysteine <=> [Enzyme]-S-sulfanylcysteine + L-Alanine (R07460, EC 2.8.1.7). Catalysed by cysteine desulfurase: iscS (BPSL2289), BPSS2121.

This pathway is Thiamine metabolism - Burkholderia pseudomallei K96243.
KEGG pathway bps00730
Class: Metabolism > Metabolism of cofactors and vitamins

[Modules complete in this genome]
  Thiamine salvage pathway, HMP/HET => TMP (M00899)
